Phospholipid Biosynthesis CL(12:0/14:1(11Z)/18:0/24:0) (PW757974)

Organism: Escherichia coli
Category: Metabolic

Description:
Phospholipids are membrane components in E. coli. The major phospholipids of E. coli are phosphatidylethanolamine, phosphatidylglycerol and cardiolipin. All phospholipids contain sn-glycerol-3-phosphate esterified with fatty acids at the sn-1 and sn-2 positions. The reaction starts from a glycerone phosphate (dihydroxyacetone phosphate) produced in glycolysis. The glycerone phosphate is transformed to a sn-glycerol 3-phosphate (glycerol 3 phosphate) by NADPH driven glycerol-3-phosphate dehydrogenase. Sn-glycerol 3-phosphate is transformed to a 1-acyl-sn-glycerol 3-phosphate(1-oleyl-2-lyso-phosphatidate , 1-palmitoylglycerol 3-phosphate , 1-stearoyl-sn-glycerol 3-phosphate). This can be achieve by a sn-glycerol-3-phosphate 1-0-acyltransferase that interacts either with a long-chain acyl-CoA or with an acyl-[acp]. The 1-acyl-sn-glycerol 3-phosphate is transformed into a 1,2-diacyl-sn-glycerol 3-phosphate through a 1-acylglycerol-3-phosphate O-acyltransferase. This compound is then converted into a CPD-diacylglycerol through a CTP (phosphatidate cytididyltransferase. CPD-diacylglycerol can be transformed either to a L-1-phosphatidylserine or a L-1-phosphatidylglycerol-phosphate through a phosphatidylserine synthase or a phosphatidylglycerophosphate synthase respectively. The L-1-phosphatidylserine transforms into L-1-phosphatidylethanolamine through a phosphatidylserine decarboxylase, o the other hand L-1-phosphatidylglycerol-phosphate gets transformed into a L-1-phosphatidyl-glycerol through a phosphatidylglycerophosphatase. These 2 products combines produce a cardiolipin and a ethanolamine. The L-1 phosphatidyl-glycerol can also interact with cardiolipin synthase resulting in a glycerol and a cardiolipin.

References:
PMID 26443744